# Cardiolipin Biosynthesis CL(8:0/13:0/i-13:0/24:0) (SMP0228743)

Organism: Homo sapiens
Category: Metabolite Pathway / Metabolic

## Description
Cardiolipin (CL) is an important component of the inner mitochondrial membrane where it constitutes about 20% of the total lipid composition. It is essential for the optimal function of numerous enzymes that are involved in mitochondrial energy metabolism (Wikipedia). Cardiolipin biosynthesis occurs mainly in the mitochondria, but there also exists an alternative synthesis route for CDP-diacylglycerol that takes place in the endoplasmic reticulum. This second route may supplement this pathway. All membrane-localized enzymes are coloured dark green in the image. First, dihydroxyacetone phosphate (or glycerone phosphate) from glycolysis is used by the cytosolic enzyme glycerol-3-phosphate dehydrogenase [NAD(+)] to synthesize sn-glycerol 3-phosphate. Second, the mitochondrial outer membrane enzyme glycerol-3-phosphate acyltransferase esterifies an acyl-group to the sn-1 position of sn-glycerol 3-phosphate to form 1-acyl-sn-glycerol 3-phosphate (lysophosphatidic acid or LPA). Third, the enzyme 1-acyl-sn-glycerol-3-phosphate acyltransferase converts LPA into phosphatidic acid (PA or 1,2-diacyl-sn-glycerol 3-phosphate) by esterifying an acyl-group to the sn-2 position of the glycerol backbone. PA is then transferred to the inner mitochondrial membrane to continue cardiolipin synthesis. Fourth, magnesium-dependent phosphatidate cytidylyltransferase catalyzes the conversion of PA into CDP-diacylglycerol. Fifth, CDP-diacylglycerol--glycerol-3-phosphate 3-phosphatidyltransferase synthesizes phosphatidylglycerophosphate (PGP). Sixth, phosphatidylglycerophosphatase and protein-tyrosine phosphatase dephosphorylates PGP to form phosphatidylglycerol (PG). Last, cardiolipin synthase catalyzes the synthesis of cardiolipin by transferring a phosphatidyl group from a second CDP-diacylglycerol to PG. It requires a divalent metal cation cofactor.

## Proteins
Glycerol-3-phosphate dehydrogenase [NAD(+)], cytoplasmic (GPD1, P21695); 1-Acyl-sn-glycerol-3-phosphate acyltransferase epsilon (AGPAT5, Q9NUQ2); Phosphatidate cytidylyltransferase 2 (CDS2, O95674); CDP-diacylglycerol--glycerol-3-phosphate 3-phosphatidyltransferase, mitochondrial (PGS1, Q32NB8); Phosphatidylglycerophosphatase and protein-tyrosine phosphatase 1 (PTPMT1, Q8WUK0); Cardiolipin synthase (CRLS1, Q9UJA2); Glycerol-3-phosphate acyltransferase

## Genes in the diagram
GPAM

## Metabolites
Coenzyme A; Cytidine monophosphate; Cytidine triphosphate; Dihydroxyacetone phosphate; Glycerol 3-phosphate; Hydrogen Ion; LysoPA(8:0/0:0); NAD; NADH; Octanoyl-CoA; PA(8:0/13:0); PG(16:0/16:0); Phosphate; Pyrophosphate; Tridecanoyl-CoA; Water

## Reactions among these elements
1. Dihydroxyacetone phosphate + NADH => Glycerol 3-phosphate + NAD; catalysed by Glycerol-3-phosphate dehydrogenase [NAD(+)], cytoplasmic (GPD1)
2. Octanoyl-CoA + Glycerol 3-phosphate => Coenzyme A + LysoPA(8:0/0:0); catalysed by Glycerol-3-phosphate acyltransferase (GPAM)
3. LysoPA(8:0/0:0) + Tridecanoyl-CoA => Coenzyme A + PA(8:0/13:0); catalysed by 1-Acyl-sn-glycerol-3-phosphate acyltransferase epsilon

## References
PMID 16678169, PMID 21173190, PMID 22409430, PMID 18238778, PMID 24549054, PMID 7772607, PMID 14702039, PMID 17974005